Flavonoid biosynthesis in an organism or community that the file does not name
Subsystem of S54_minglc_871_04-11-2021 (andreas-wagner-uzh/community-assembly-2022), a genome-scale metabolic model of an organism or community that the file does not name. It holds 4 reactions.
The model file names no subsystems; reactions are grouped by the subsystem or pathway that their identifiers have in BiGG, VMH, KEGG or MetaCyc, so a group may be only a fragment of its pathway.

- Eriodictyol chalcone → Eriodictyol in the cytosol. rxn07781, no gene assigned.
- Fisetinin-3,4-diol → 2 H+ + Fustin in the cytosol. rxn07791, no gene assigned.
- Homoeriodictyol chalcone → Homoeriodictyol in the cytosol. rxn07782, no gene assigned.
- O2 + 2-Oxoglutarate + cis-3,4-Leucopelargonidin → H2O + CO2 + Succinate + Aromadendrin in the cytosol. leucocyanidin,2-oxoglutarate:oxygen oxidoreductase, no gene assigned.